One subsystem of SRR9206360.asm1 (Gibbons-Lab/2021_microbiome_course_data), a genome-scale metabolic model of an organism or community that the file does not name: 7 reactions and 2 genes.
The model file names no subsystems; reactions are grouped by the subsystem or pathway that their identifiers have in BiGG, VMH, KEGG or MetaCyc, so a group may be only a fragment of its pathway.

1. Levulinate CoA ligase
   4 Oxopentanoate + ATP + CoA → 4 Oxopentanoyl CoA + AMP + Diphosphate  (cytosol)
   Genes: k141_14_333

2. 4 Oxopentanoyl CoA 4 dehydrogenase (NAD)
   4 Oxopentanoyl CoA + H+ + NADH → 4 Hydroxypentanoyl CoA + NAD+  (cytosol)
   Genes: k141_40_89

3. 4 Hydroxypentanoyl CoA kinase
   4 Hydroxypentanoyl CoA + ATP → 4 Phosphooxypentanoyl CoA + ADP + H+  (cytosol)

4. 4 (Phosphooxy pentanoyl CoA mutase
   4 Phosphooxypentanoyl CoA → 3 Pentenoyl CoA + Phosphate  (cytosol)

5. 4 (Phosphooxy pentanoyl CoA mutase
   3 Pentenoyl CoA ⇌ 2 Pentenoyl CoA  (cytosol)

6. 4 (Phosphooxy pentanoyl CoA mutase
   2 Pentenoyl CoA + H2O → 3-Hydroxypentoyl-CoA  (cytosol)

7. 4 Oxopentanoyl CoA 4 dehydrogenase (NADP)
   4 Oxopentanoyl CoA + H+ + NADPH → 4 Hydroxypentanoyl CoA + NADP+  (cytosol)
   Genes: k141_40_89

Genes: k141_40_89, k141_14_333

Subsystem: Alternate Carbon, Levulinate Metabolism